Cardiolipin Biosynthesis CL(14:1(11Z)/14:1(11Z)/20:1(11Z)/22:0) (PW009490)

Organism: Saccharomyces cerevisiae S288C
Source: YMDB

Reactions of these enzymes among the pathway's metabolites
1. PA(14:1(11Z)/14:1(11Z)) + Hydrogen Ion + Cytidine triphosphate => Pyrophosphate + CDP-DG(14:1(11Z)/14:1(11Z)); enzyme: Phosphatidate cytidylyltransferase (CDS1), Phosphatidate cytidylyltransferase, mitochondrial (TAM41)
2. CDP-DG(14:1(11Z)/14:1(11Z)) + Glycerol 3-phosphate => PGP(16:0/16:0) + Hydrogen Ion + Cytidine monophosphate; enzyme: CDP-diacylglycerol--glycerol-3-phosphate 3-phosphatidyltransferase (PGS1)
3. PGP(16:0/16:0) + water => phosphate + PG(16:0/16:0); enzyme: Phosphatidylglycerophosphatase GEP4, mitochondrial (GEP4)
4. PG(16:0/16:0) + CDP-DG(20:1(11Z)/22:0) => Cytidine monophosphate + Hydrogen Ion + CL(14:1(11Z)/14:1(11Z)/20:1(11Z)/22:0); enzyme: Cardiolipin synthase (CRD1)
5. CL(14:1(11Z)/14:1(11Z)/20:1(11Z)/22:0) => 1-MLCL(0:0/16:0/16:0/16:0); enzyme: Cld1p (N1P9W4)
6. 2-MLCL(16:0/16:0/16:0/0:0) => CL(14:1(11Z)/14:1(11Z)/20:1(11Z)/22:0); enzyme: Taz1p (N1NWI7)

Proteins
Probable 1-acyl-sn-glycerol-3-phosphate acyltransferase (SLC1, YDL052C, P33333); Glycerol-3-phosphate O-acyltransferase 1 (GPT1, YBL011W, P32784); Glycerol-3-phosphate O-acyltransferase 2 (GPT2, YKR067W, P36148); Lysophospholipid acyltransferase (ALE1, YOR175C, Q08548); CDP-diacylglycerol--glycerol-3-phosphate 3-phosphatidyltransferase (PGS1, YCL004W, P25578); Phosphatidate cytidylyltransferase (CDS1, YBR029C, P38221); Cardiolipin synthase (CRD1, YDL142C, Q07560); Lipase 5 (TGL5, YOR081C, Q12043); Lipase 4 (TGL4, YKR089C, P36165); Phosphatidylglycerophosphatase GEP4, mitochondrial (GEP4, YHR100C, P38812); Taz1p (N1NWI7); Cld1p (N1P9W4); Mitochondrial distribution and morphology protein 35 (MDM35, YKL053C-A, O60200); Mitochondrial distribution and morphology protein 10 (MDM10, YAL010C, P18409); Maintenance of mitochondrial morphology protein 1 (MMM1, YLL006W, P41800); Mitochondrial distribution and morphology protein 34 (MDM34, YGL219C, P53083); Phosphatidate cytidylyltransferase, mitochondrial (TAM41, YGR046W, P53230); Protein UPS1, mitochondrial (UPS1, YLR193C, Q05776); Lysophosphatidic acid:oleoyl-CoA acyltransferase 1 (LOA1, YPR139C, Q06508); Mitochondrial distribution and morphology protein 12 (MDM12, YOL009C, Q92328)

Metabolites
Coenzyme A; Glycerol 3-phosphate; Pyrophosphate; LPA(16:0/0:0); Cytidine triphosphate; Palmityl-CoA; Dihydroxyacetone phosphate; Cytidine monophosphate; NADPH; NADP; hexadec-2-enoyl-CoA; palmitoyl-CoA; hydron; water; phosphate; PA(16:0/16:1(9Z)); CL(14:1(11Z)/14:1(11Z)/20:1(11Z)/22:0); 1-MLCL(0:0/16:0/16:0/16:0); 2-MLCL(16:0/16:0/16:0/0:0); CDP-DG(14:1(11Z)/14:1(11Z)); CDP-DG(20:1(11Z)/22:0); PA(14:1(11Z)/14:1(11Z)); PGP(16:0/16:0); PG(16:0/16:0); Glycerone phosphate